Biotin metabolism in Firmicutes bacterium CAG:238
Subsystem of 1263011.0 (lanl/friendlyNets), a genome-scale metabolic model of Firmicutes bacterium CAG:238. It holds 3 reactions and 1 gene.
The model file names no subsystems; reactions are grouped by the subsystem or pathway that their identifiers have in BiGG, VMH, KEGG or MetaCyc, so a group may be only a fragment of its pathway.

1. Biotin:CoA ligase (AMP-forming) (rxn00792_c0), EC 6.2.1.11, 6.3.4.10, 6.3.4.11
   BIOT + ATP -> PPi + Biotinyl-5-AMP  (cytosol)
   Genes: CDA91376.1

2. Biotinyl-5'-AMP:apo-[carboxylase] ligase (AMP-forming) (rxn06864_c0), EC 6.3.4.10, 6.3.4.11, 6.3.4.15
   Biotinyl-5-AMP + Apo-[carboxylase] <-> AMP + H+ + Holo-[carboxylase]  (cytosol)
   Genes: CDA91376.1

3. S-Adenosyl-L-methionine:8-amino-7-oxononanoate aminotransferase (rxn02312_c0), EC 2.6.1.62
   8-Amino-7-oxononanoate + S-Adenosyl-L-methionine -> 7-8-Diaminononanoate + S-Adenosyl-4-methylthio-2-oxobutanoate  (cytosol)